# Cardiolipin Biosynthesis CL(10:0/i-13:0/19:0/24:0) (SMP0180758, PW182450)

Organism: Homo sapiens
Category: Metabolite Pathway / Metabolic

## Summary
Cardiolipin (CL) is an important component of the inner mitochondrial membrane where it constitutes about 20% of the total lipid composition. It is essential for the optimal function of numerous enzymes that are involved in mitochondrial energy metabolism (Wikipedia). Cardiolipin biosynthesis occurs mainly in the mitochondria, but there also exists an alternative synthesis route for CDP-diacylglycerol that takes place in the endoplasmic reticulum. This second route may supplement this pathway. All membrane-localized enzymes are coloured dark green in the image. First, dihydroxyacetone phosphate (or glycerone phosphate) from glycolysis is used by the cytosolic enzyme glycerol-3-phosphate dehydrogenase [NAD(+)] to synthesize sn-glycerol 3-phosphate. Second, the mitochondrial outer membrane enzyme glycerol-3-phosphate acyltransferase esterifies an acyl-group to the sn-1 position of sn-glycerol 3-phosphate to form 1-acyl-sn-glycerol 3-phosphate (lysophosphatidic acid or LPA). Third, the enzyme 1-acyl-sn-glycerol-3-phosphate acyltransferase converts LPA into phosphatidic acid (PA or 1,2-diacyl-sn-glycerol 3-phosphate) by esterifying an acyl-group to the sn-2 position of the glycerol backbone. PA is then transferred to the inner mitochondrial membrane to continue cardiolipin synthesis. Fourth, magnesium-dependent phosphatidate cytidylyltransferase catalyzes the conversion of PA into CDP-diacylglycerol. Fifth, CDP-diacylglycerol--glycerol-3-phosphate 3-phosphatidyltransferase synthesizes phosphatidylglycerophosphate (PGP). Sixth, phosphatidylglycerophosphatase and protein-tyrosine phosphatase dephosphorylates PGP to form phosphatidylglycerol (PG). Last, cardiolipin synthase catalyzes the synthesis of cardiolipin by transferring a phosphatidyl group from a second CDP-diacylglycerol to PG. It requires a divalent metal cation cofactor.

## References
PMID 16678169, PMID 21173190, PMID 22409430, PMID 16460752, PMID 24549054, PMID 7772607, PMID 14702039, PMID 17974005